AGORA2 Staphylococcus aureus HIF003 B2N C: genome-scale metabolic model of Staphylococcus aureus HIF003 B2N C (version 2.01)
AGORA2 reconstructs the metabolism of human-associated microbes: drafts from KBase/ModelSEED refined with the DEMETER pipeline (Heinken et al. 2023, PMID 36658342).

The model has 1404 reactions, 1173 metabolites and 830 genes. Metabolites by compartment: cytosol 1006, extracellular space 167.

Subsystems (reactions, genes):
- Transport, extracellular: 191, 150
- Exchange/demand reaction: 185, 111
- Glycerophospholipid metabolism: 158, 22
- Fatty acid synthesis: 124, 11
- Cell wall biosynthesis: 71, 32
- Nucleotide interconversion: 67, 30
- Valine, leucine, and isoleucine metabolism: 33, 26
- Glycolysis/gluconeogenesis: 33, 32
- Arginine and proline metabolism: 25, 27
- Ubiquinone and other terpenoid-quinone biosynthesis: 24, 11
- Folate metabolism: 24, 18
- Pyrimidine synthesis: 23, 14
- Glycine, serine, alanine, and threonine metabolism: 22, 23
- Citric acid cycle: 21, 20
- Pyruvate metabolism: 21, 25
- Pentose phosphate pathway: 20, 19
- Methionine and cysteine metabolism: 19, 21
- Peptide metabolism: 18, 3
- Histidine metabolism: 17, 16
- Reactions with no subsystem: 15, 21
- Vitamin B2 metabolism: 14, 13
- Aminosugar metabolism: 13, 16
- Vitamin B12 metabolism: 11, 3
- CoA synthesis: 11, 11
- Purine synthesis: 11, 11
- Phenylalanine metabolism: 11, 11
- Purine catabolism: 10, 9
- Heme synthesis: 10, 10
- Pyrimidine catabolism: 10, 4
- NAD metabolism: 10, 8
- Galactose metabolism: 9, 6
- Tryptophan metabolism: 9, 14
- Fatty acid oxidation: 9, 7
- Thiamine metabolism: 9, 9
- Lysine metabolism: 8, 9
- Alanine and aspartate metabolism: 8, 8
- Drug metabolism: 7, 4
- Glutamate metabolism: 7, 8
- Terpenoid backbone biosynthesis: 7, 5
- Glyoxylate and dicarboxylate metabolism: 7, 9
- Glutathione metabolism: 6, 4
- Urea cycle: 6, 7
- Cholesterol metabolism: 6, 5
- Fructose and mannose metabolism: 6, 6
- Propanoate metabolism: 5, 7
- Biotin metabolism: 5, 6
- Squalene and cholesterol synthesis: 5, 5
- Starch and sucrose metabolism: 5, 3
- Unassigned: 5, 4
- Beta-alanine metabolism: 4, 3
- Butanoate metabolism: 4, 4
- Nucleotide salvage pathway: 4, 4
- Vitamin B6 metabolism: 3, 4
- Pentose and glucuronate interconversions: 3, 3
- Tetrahydrobiopterin metabolism: 3, 2
- Naphthalene degradation: 3, 1
- Inositol phosphate metabolism: 3, 1
- Tyrosine metabolism: 3, 4
- ROS detoxification: 3, 8
- Polycyclic aromatic hydrocarbon degradation: 2, 1
- Aminobenzoate degradation: 2, 2
- Methane metabolism: 2, 2
- Oxidative phosphorylation: 2, 5
- tRNA Charging: 2, 2
- Nitrogen metabolism: 2, 1
- Sulfur metabolism: 2, 4
- Benzoate degradation: 1, 1
- Miscellaneous: 1, 0
- Selenoamino acid metabolism: 1, 1
- Biosynthesis of siderophore group nonribosomal peptides: 1, 1
- Lipoate metabolism: 1, 2
- Others: 1, 1